483.52 (emmamglass/Bacterial_Pathogens_GENRE_Database): Pantothenate and CoA biosynthesis
Organism: Neisseria cinerea
12 reactions and 13 genes.
The model file names no subsystems; reactions are grouped by the subsystem or pathway that their identifiers have in BiGG, VMH, KEGG or MetaCyc, so a group may be only a fragment of its pathway.
The model names genes by KEGG entries, such as ncz:NCTC10294_01167. These are probably homologs, not this organism's own genes.

1. CoA:apo-[acyl-carrier-protein] pantetheinephosphotransferase (rxn06023_c), EC 2.7.8.-, 2.7.8.7
   apo-ACP + CoA <=> Adenosine 3-5-bisphosphate + ACP  (cytosol)
   Genes: ncz:NCTC10294_01167 or ncz:NCTC10294_01248

2. Acetolactate Synthase (rxn33164_c), EC 2.2.1.6
   2 Pyruvate + H+ => ALCTT + CO2  (cytosol)
   Genes: rub:GBA63_11955 or ncz:NCTC10294_01041 or ncz:NCTC10294_01042

3. 2,3-Dihydroxy-3-Methylbutanoate:Nadp+ Oxidoreductase (Isomerizing) (rxn33637_c), EC 1.1.1.86
   NADPH + H+ + ALCTT <=> NADP + 2,3-Dihydroxy-isovalerate  (cytosol)
   Genes: ncz:NCTC10294_01039

4. 2,3-Dihydroxy-3-methylbutanoate hydro-lyase (rxn32553_c), EC 4.2.1.9
   2,3-Dihydroxy-isovalerate => H2O + 3-Methyl-2-oxobutanoate  (cytosol)
   Genes: ncz:NCTC10294_00744

5. 3-CH3-2-OXOBUTANOATE-OH-CH3-XFER-RXN (rxn30578_c), EC 2.1.2.11
   H2O + 3-Methyl-2-oxobutanoate + 5-10-Methylenetetrahydrofolate <=> 2-Dehydropantoate + Tetrahydrofolate  (cytosol)
   Genes: ncz:NCTC10294_00924

6. ATP:pantothenate 4'-phosphotransferase (rxn12510_c), EC 2.7.1.33
   ATP + PAN <=> ADP + H+ + 4-phosphopantothenate  (cytosol)
   Genes: ncz:NCTC10294_01398

7. (R)-4'-Phosphopantothenate:L-Cysteine Ligase (rxn09177_c), EC 6.3.2.5
   4-phosphopantothenate + CTP + L-Cysteine => CMP + PPi + 2 H+ + (R)-4'-Phosphopantothenoyl-L-cysteine  (cytosol)
   Genes: ncz:NCTC10294_01124

8. N-[(R)-4'-Phosphopantothenoyl]-L-cysteine carboxy-lyase (rxn02341_c), EC 4.1.1.36
   (R)-4'-Phosphopantothenoyl-L-cysteine + H+ => CO2 + Phosphopantetheine  (cytosol)
   Genes: ncz:NCTC10294_01124

9. ATP:pantothenate 4'-phosphotransferase (rxn02128_c), EC 2.7.1.33, 2.7.1.34
   Pantetheine + ATP <=> Phosphopantetheine + ADP + H+  (cytosol)
   Genes: ncz:NCTC10294_01398

10. Pantetheine-Phosphate Adenylyltransferase (rxn32643_c), EC 2.7.7.3
   ATP + Phosphopantetheine => PPi + Dephospho-CoA  (cytosol)
   Genes: ncz:NCTC10294_01342

11. Dephospho-Coa Kinase (rxn33067_c), EC 2.7.1.24
   Dephospho-CoA + ATP => ADP + CoA + H+  (cytosol)
   Genes: ncz:NCTC10294_00044 or asu:Asuc_0609

12. ATP:pantothenate 4'-phosphotransferase (rxn03047_c), EC 2.7.1.33
   N-Pantothenoylcysteine + ATP <=> ADP + H+ + (R)-4'-Phosphopantothenoyl-L-cysteine  (cytosol)
   Genes: ncz:NCTC10294_01398